# Viral life cycle - HIV-1 - Burkholderia vietnamiensis LMG 10929
KEGG pathway bve03250
Organism: Burkholderia vietnamiensis LMG 10929 (Prokaryotes > Bacteria > Betaproteobacteria > Burkholderia)
Genes are placed on KEGG's reference pathway by orthology. The organism may not use every step.
Class: Genetic Information Processing > Information processing in viruses

Genes:
AK36_1807: cyclophilin type peptidyl-prolyl cis-trans isomerase\/CLD family protein [K03767; EC 5.2.1.8]
